Metabolic pathways - Citrobacter arsenatis (part 5 of 10)
KEGG pathway cars01100
Organism: Citrobacter arsenatis (Prokaryotes > Bacteria > Enterobacteria > Citrobacter)
Genes are placed on KEGG's reference pathway by orthology. The organism may not use every step.

[Leucine biosynthesis, 2-oxoisovalerate => 2-oxoisocaproate (module M00432, complete in this genome)]
(2) alpha-Isopropylmalate => (2R,3S)-3-Isopropylmalate. alpha-Isopropylmalate <=> 2-Isopropylmaleate + H2O (R03968, EC 4.2.1.33). Catalysed by 3-isopropylmalate/(R)-2-methylmalate dehydratase large subunit: leuC (E1B03_04910); 3-isopropylmalate/(R)-2-methylmalate dehydratase small subunit: leuD (E1B03_04905). Then: (2R,3S)-3-Isopropylmalate <=> 2-Isopropylmaleate + H2O (R04001, EC 4.2.1.33). Catalysed by 3-isopropylmalate/(R)-2-methylmalate dehydratase large subunit: leuC; 3-isopropylmalate/(R)-2-methylmalate dehydratase small subunit: leuD.
(3) (2R,3S)-3-Isopropylmalate <=> 4-Methyl-2-oxopentanoate. (2R,3S)-3-Isopropylmalate + NAD+ <=> (2S)-2-Isopropyl-3-oxosuccinate + NADH + H+ (R04426, EC 1.1.1.85). Catalysed by 3-isopropylmalate dehydrogenase: leuB (E1B03_04915). Then: 4-Methyl-2-oxopentanoate + CO2 <=> (2S)-2-Isopropyl-3-oxosuccinate (R01652). Non-enzymatic.

[Fatty acid biosynthesis, initiation (module M00082, complete in this genome)]
(1) Acetyl-CoA <=> Malonyl-CoA. ATP + Acetyl-CoA + HCO3- <=> ADP + Orthophosphate + Malonyl-CoA (R00742, EC 6.4.1.2). Catalysed by acetyl-CoA carboxylase, biotin carboxylase subunit: accC (E1B03_23825); acetyl-CoA carboxylase carboxyl transferase subunit alpha: accA (E1B03_05425); acetyl-CoA carboxylase carboxyl transferase subunit beta: accD (E1B03_18555); acetyl-CoA carboxylase biotin carboxyl carrier protein: accB (E1B03_23820).
(2) Malonyl-CoA <=> Malonyl-[acyl-carrier protein]. Malonyl-CoA + Acyl-carrier protein <=> CoA + Malonyl-[acyl-carrier protein] (R01626, EC 2.3.1.39). Catalysed by [acyl-carrier-protein] S-malonyltransferase: fabD (E1B03_10590).
(3) From the substrate of step 1: Acetyl-CoA <=> Acetyl-[acyl-carrier protein]. Reaction R01624. No gene is listed for this step.
(4) Acetyl-[acyl-carrier protein] + Malonyl-[acyl-carrier protein] <=> Acetoacetyl-[acp]. Reaction R04355 (fabB, fabF), as in step 1 of module M00083.
  Alternative to steps 3-4: Acetyl-CoA + Malonyl-[acyl-carrier protein] <=> Acetoacetyl-[acp]. Acetyl-CoA + Malonyl-[acyl-carrier protein] <=> Acetoacetyl-[acp] + CoA + CO2 (R10707, EC 2.3.1.180). Catalysed by 3-oxoacyl-[acyl-carrier-protein] synthase III: E1B03_10585.

[Pyruvate oxidation, pyruvate => acetyl-CoA (module M00307, complete in this genome)]
(1) Pyruvate + Thiamin diphosphate => 2-(alpha-Hydroxyethyl)thiamine diphosphate. Pyruvate + Thiamin diphosphate <=> 2-(alpha-Hydroxyethyl)thiamine diphosphate + CO2 (R00014, EC 1.2.4.1, 2.2.1.6). Catalysed by pyruvate dehydrogenase E1 component: aceE (E1B03_05115); acetolactate synthase I/II/III large subunit: E1B03_01230, ilvI, ilvB; acetolactate synthase I/III small subunit: ilvN; acetolactate synthase II small subunit: ilvM.
(2) 2-(alpha-Hydroxyethyl)thiamine diphosphate + Enzyme N6-(lipoyl)lysine <=> [Dihydrolipoyllysine-residue acetyltransferase] S-acetyldihydrolipoyllysine + Thiamin diphosphate (R03270, EC 1.2.4.1). Catalysed by pyruvate dehydrogenase E1 component: aceE.
(3) [Dihydrolipoyllysine-residue acetyltransferase] S-acetyldihydrolipoyllysine => Acetyl-CoA + Enzyme N6-(dihydrolipoyl)lysine. Acetyl-CoA + Enzyme N6-(dihydrolipoyl)lysine <=> CoA + [Dihydrolipoyllysine-residue acetyltransferase] S-acetyldihydrolipoyllysine (R02569, EC 2.3.1.12). Catalysed by pyruvate dehydrogenase E2 component (dihydrolipoyllysine-residue acetyltransferase): aceF (E1B03_05120).
  Alternative to steps 1-3: Pyruvate <=> Acetyl-CoA. Pyruvate + CoA + NAD+ <=> Acetyl-CoA + CO2 + NADH + H+ (R00209, EC 1.2.1.104). Catalysed by pyruvate dehydrogenase E1 component: aceE; dihydrolipoyl dehydrogenase: lpdA; pyruvate dehydrogenase E2 component (dihydrolipoyllysine-residue acetyltransferase): aceF. Alternatively: 2 Reduced ferredoxin + Acetyl-CoA + CO2 + 2 H+ <=> 2 Oxidized ferredoxin + Pyruvate + CoA (R01196, EC 1.2.7.1). Catalysed by pyruvate-ferredoxin/flavodoxin oxidoreductase: nifJ (E1B03_13950). Alternatively: Pyruvate + CoA + Oxidized flavodoxin <=> Acetyl-CoA + CO2 + Reduced flavodoxin (R10866, EC 1.2.8.1). Catalysed by pyruvate-ferredoxin/flavodoxin oxidoreductase: nifJ.
(4) Enzyme N6-(dihydrolipoyl)lysine <=> Enzyme N6-(lipoyl)lysine. Reaction R07618 (lpdA), as in step 6 of module M00009.

[Glycogen biosynthesis, glucose-1P => glycogen/starch (module M00854, complete in this genome)]
(1) D-Glucose 1-phosphate <=> UDP-glucose. UTP + D-Glucose 1-phosphate <=> Diphosphate + UDP-glucose (R00289, EC 2.7.7.9). Catalysed by UTP--glucose-1-phosphate uridylyltransferase: galU (E1B03_14805), galF (E1B03_17015).
(2) UDP-glucose <=> Amylose. Reaction R00292. No gene is listed for this step.
(3) From the substrate of step 1: D-Glucose 1-phosphate <=> ADP-glucose. ATP + D-Glucose 1-phosphate <=> Diphosphate + ADP-glucose (R00948, EC 2.7.7.27). Catalysed by glucose-1-phosphate adenylyltransferase: glgC (E1B03_24605).
(4) ADP-glucose <=> Amylose. ADP-glucose + Amylose <=> ADP + Amylose (R02421, EC 2.4.1.21). Catalysed by starch synthase: glgA (E1B03_24600).
(5) Amylose <=> Starch (R02110, EC 2.4.1.18). Catalysed by 1,4-alpha-glucan branching enzyme: glgB (E1B03_24615).

[Lipoic acid biosynthesis, plants and bacteria, octanoyl-ACP => dihydrolipoyl-E2/H (module M00881, complete in this genome)]
(1) Octanoyl-[acp] <=> [Lipoyl-carrier protein E2]-N6-octanoyl-L-lysine. Octanoyl-[acp] + Lipoyl-carrier protein E2 <=> [Lipoyl-carrier protein E2]-N6-octanoyl-L-lysine + Acyl-carrier protein (R12427, EC 2.3.1.181). Catalysed by lipoyl(octanoyl) transferase: lipB (E1B03_08310).
(2) [Lipoyl-carrier protein E2]-N6-octanoyl-L-lysine <=> Enzyme N6-(dihydrolipoyl)lysine. [Lipoyl-carrier protein E2]-N6-octanoyl-L-lysine + [Fe-S] cluster scaffold protein carrying a [4Fe-4S]2+ cluster + 2 S-Adenosyl-L-methionine + 2 Reduced [2Fe-2S] ferredoxin + 8 H+ <=> Enzyme N6-(dihydrolipoyl)lysine + [Fe-S] cluster scaffold protein + 2 Hydrogen sulfide + 4 Fe2+ + 2 L-Methionine + 2 5'-Deoxyadenosine + 2 Oxidized [2Fe-2S] ferredoxin (R12423, EC 2.8.1.8). Catalysed by lipoyl synthase: lipA (E1B03_08305).
(3) From the substrate of step 1: Octanoyl-[acp] <=> [Glycine cleavage system H]-N6-octanoyl-L-lysine. Octanoyl-[acp] + Glycine cleavage system H <=> [Glycine cleavage system H]-N6-octanoyl-L-lysine + Acyl-carrier protein (R12428, EC 2.3.1.181). Catalysed by lipoyl(octanoyl) transferase: lipB.
(4) [Glycine cleavage system H]-N6-octanoyl-L-lysine <=> Dihydrolipoylprotein. [Glycine cleavage system H]-N6-octanoyl-L-lysine + [Fe-S] cluster scaffold protein carrying a [4Fe-4S]2+ cluster + 2 S-Adenosyl-L-methionine + 2 Reduced [2Fe-2S] ferredoxin + 8 H+ <=> Dihydrolipoylprotein + [Fe-S] cluster scaffold protein + 2 Hydrogen sulfide + 4 Fe2+ + 2 L-Methionine + 2 5'-Deoxyadenosine + 2 Oxidized [2Fe-2S] ferredoxin (R12424, EC 2.8.1.8). Catalysed by lipoyl synthase: lipA.

[Thiamine salvage pathway, HMP/HET => TMP (module M00899, complete in this genome)]
(1) 5-(2-Hydroxyethyl)-4-methylthiazole <=> 4-Methyl-5-(2-phosphooxyethyl)thiazole. ATP + 5-(2-Hydroxyethyl)-4-methylthiazole <=> ADP + 4-Methyl-5-(2-phosphooxyethyl)thiazole (R04448, EC 2.7.1.50). Catalysed by hydroxyethylthiazole kinase: thiM (E1B03_17365).
(2) New starting compound: 4-Amino-5-hydroxymethyl-2-methylpyrimidine <=> 4-Amino-2-methyl-5-(phosphooxymethyl)pyrimidine. ATP + 4-Amino-5-hydroxymethyl-2-methylpyrimidine <=> ADP + 4-Amino-2-methyl-5-(phosphooxymethyl)pyrimidine (R03471, EC 2.7.1.49). Catalysed by hydroxymethylpyrimidine/phosphomethylpyrimidine kinase: thiD.
(3) 4-Amino-2-methyl-5-(phosphooxymethyl)pyrimidine <=> 4-Amino-5-hydroxymethyl-2-methylpyrimidine diphosphate. Reaction R04509 (thiD), as in step 7 of module M00127.
(4) 4-Amino-5-hydroxymethyl-2-methylpyrimidine diphosphate + 4-Methyl-5-(2-phosphooxyethyl)thiazole <=> Thiamin monophosphate. 4-Amino-5-hydroxymethyl-2-methylpyrimidine diphosphate + 4-Methyl-5-(2-phosphooxyethyl)thiazole <=> Diphosphate + Thiamin monophosphate (R03223, EC 2.5.1.3). Catalysed by thiamine-phosphate pyrophosphorylase: thiE.

[dTDP-D-Fuc4NAc biosynthesis, Glc-1P => dTDP-D-Fuc4NAc (module M01025, complete in this genome)]
(1) D-Glucose 1-phosphate <=> dTDP-glucose. dTTP + D-Glucose 1-phosphate <=> Diphosphate + dTDP-glucose (R02328, EC 2.7.7.24). Catalysed by glucose-1-phosphate thymidylyltransferase: rfbA (E1B03_01330).
(2) dTDP-glucose <=> dTDP-4-oxo-6-deoxy-D-glucose. dTDP-glucose <=> dTDP-4-oxo-6-deoxy-D-glucose + H2O (R06513, EC 4.2.1.46). Catalysed by dTDP-glucose 4,6-dehydratase: rffG (E1B03_01325).
(3) dTDP-4-oxo-6-deoxy-D-glucose <=> dTDP-4-amino-4,6-dideoxy-D-galactose. dTDP-4-amino-4,6-dideoxy-D-galactose + 2-Oxoglutarate <=> dTDP-4-oxo-6-deoxy-D-glucose + L-Glutamate (R04438, EC 2.6.1.59). Catalysed by dTDP-4-amino-4,6-dideoxygalactose transaminase: rffA (E1B03_01340).
(4) dTDP-4-amino-4,6-dideoxy-D-galactose <=> dTDP-4-acetamido-4,6-dideoxy-alpha-D-galactose. Acetyl-CoA + dTDP-4-amino-4,6-dideoxy-D-galactose <=> CoA + dTDP-4-acetamido-4,6-dideoxy-alpha-D-galactose (R10142, EC 2.3.1.210). Catalysed by dTDP-4-amino-4,6-dideoxy-D-galactose acyltransferase: rffC (E1B03_01335).

[Serine biosynthesis, glycerate-3P => serine (module M00020, complete in this genome)]
(1) 3-Phospho-D-glycerate <=> 3-Phosphonooxypyruvate. 3-Phospho-D-glycerate + NAD+ <=> 3-Phosphonooxypyruvate + NADH + H+ (R01513, EC 1.1.1.95). Catalysed by D-3-phosphoglycerate dehydrogenase / 2-oxoglutarate reductase: E1B03_06040, E1B03_13125, serA (E1B03_21835).
(2) 3-Phosphonooxypyruvate <=> O-Phospho-L-serine. O-Phospho-L-serine + 2-Oxoglutarate <=> 3-Phosphonooxypyruvate + L-Glutamate (R04173, EC 2.6.1.52). Catalysed by phosphoserine aminotransferase: serC.
(3) O-Phospho-L-serine <=> L-Serine. O-Phospho-L-serine + H2O <=> L-Serine + Orthophosphate (R00582, EC 3.1.3.3). Catalysed by phosphoserine phosphatase: E1B03_04460.

[Phenylalanine biosynthesis, chorismate => phenylpyruvate => phenylalanine (module M00024, complete in this genome)]
(1) Chorismate <=> Prephenate (R01715, EC 5.4.99.5). Catalysed by chorismate mutase / prephenate dehydratase: pheA (E1B03_19990); chorismate mutase / prephenate dehydrogenase: tyrA (E1B03_19995).
(2) Prephenate <=> Phenylpyruvate. Prephenate <=> Phenylpyruvate + H2O + CO2 (R01373, EC 4.2.1.51). Catalysed by chorismate mutase / prephenate dehydratase: pheA.
(3) Phenylpyruvate <=> L-Phenylalanine. L-Phenylalanine + 2-Oxoglutarate <=> Phenylpyruvate + L-Glutamate (R00694, EC 2.6.1.1, 2.6.1.57, 2.6.1.9). Catalysed by aspartate aminotransferase: E1B03_09780; histidinol-phosphate aminotransferase: hisC; aromatic-amino-acid transaminase: E1B03_02730.

[Tyrosine biosynthesis, chorismate => HPP => tyrosine (module M00025, complete in this genome)]
(1) Chorismate <=> Prephenate. Reaction R01715 (pheA, tyrA), as in step 1 of module M00024.
(2) Prephenate <=> 3-(4-Hydroxyphenyl)pyruvate. Prephenate + NAD+ <=> 3-(4-Hydroxyphenyl)pyruvate + CO2 + NADH + H+ (R01728, EC 1.3.1.12). Catalysed by chorismate mutase / prephenate dehydrogenase: tyrA.
(3) 3-(4-Hydroxyphenyl)pyruvate <=> L-Tyrosine. L-Tyrosine + 2-Oxoglutarate <=> 3-(4-Hydroxyphenyl)pyruvate + L-Glutamate (R00734, EC 2.6.1.1, 2.6.1.57, 2.6.1.9). Catalysed by aspartate aminotransferase: E1B03_09780; histidinol-phosphate aminotransferase: hisC; aromatic-amino-acid transaminase: E1B03_02730.

[Proline biosynthesis, glutamate => proline (module M00015, complete in this genome)]
(1) L-Glutamate <=> L-Glutamyl 5-phosphate. ATP + L-Glutamate <=> ADP + L-Glutamyl 5-phosphate (R00239, EC 2.7.2.11). Catalysed by glutamate 5-kinase: proB (E1B03_05965).
(2) L-Glutamyl 5-phosphate <=> L-Glutamate 5-semialdehyde. L-Glutamate 5-semialdehyde + Orthophosphate + NADP+ <=> L-Glutamyl 5-phosphate + NADPH + H+ (R03313, EC 1.2.1.41). Catalysed by glutamate-5-semialdehyde dehydrogenase: proA (E1B03_05970).
(3) L-Glutamate 5-semialdehyde <=> (S)-1-Pyrroline-5-carboxylate. L-Glutamate 5-semialdehyde <=> (S)-1-Pyrroline-5-carboxylate + H2O (R03314). Non-enzymatic.
(4) (S)-1-Pyrroline-5-carboxylate <=> L-Proline. L-Proline + NADP+ <=> (S)-1-Pyrroline-5-carboxylate + NADPH + H+ (R01251, EC 1.5.1.2). Catalysed by pyrroline-5-carboxylate reductase: proC (E1B03_06605).

[Phosphatidylethanolamine (PE) biosynthesis, PA => PS => PE (module M00093, complete in this genome)]
(1) Phosphatidate <=> CDP-diacylglycerol. CTP + Phosphatidate <=> Diphosphate + CDP-diacylglycerol (R01799, EC 2.7.7.41). Catalysed by phosphatidate cytidylyltransferase: cdsA (E1B03_05375), E1B03_13890.
(2) CDP-diacylglycerol <=> Phosphatidylserine. CDP-diacylglycerol + L-Serine <=> CMP + Phosphatidylserine (R01800, EC 2.7.8.8). Catalysed by CDP-diacylglycerol---serine O-phosphatidyltransferase: pssA (E1B03_19925).
(3) Phosphatidylserine <=> Phosphatidylethanolamine. Phosphatidylserine <=> Phosphatidylethanolamine + CO2 (R02055, EC 4.1.1.65). Catalysed by phosphatidylserine decarboxylase: psd (E1B03_03330).

[Arginine biosynthesis, ornithine => arginine (module M00844, complete in this genome)]
(1) Carbamoyl phosphate + L-Ornithine <=> L-Citrulline. Carbamoyl phosphate + L-Ornithine <=> Orthophosphate + L-Citrulline (R01398, EC 2.1.3.3). Catalysed by ornithine carbamoyltransferase: argF (E1B03_03890).
(2) L-Citrulline + L-Aspartate <=> N-(L-Arginino)succinate. ATP + L-Citrulline + L-Aspartate <=> AMP + Diphosphate + N-(L-Arginino)succinate (R01954, EC 6.3.4.5). Catalysed by argininosuccinate synthase: argG (E1B03_23350).
(3) N-(L-Arginino)succinate <=> L-Arginine + Fumarate. N-(L-Arginino)succinate <=> Fumarate + L-Arginine (R01086, EC 4.3.2.1). Catalysed by argininosuccinate lyase: argH (E1B03_02210), argH (E1B03_19155).

[GDP-Man biosynthesis, Fru-6P => GDP-Man (module M01000, complete in this genome)]
(1) D-Fructose 6-phosphate <=> D-Mannose 6-phosphate. D-Mannose 6-phosphate <=> D-Fructose 6-phosphate (R00772, EC 5.3.1.8). Catalysed by mannose-6-phosphate isomerase: manA (E1B03_12745).
(2) D-Mannose 6-phosphate <=> D-Mannose 1-phosphate (R01818, EC 5.4.2.8). Catalysed by phosphomannomutase: E1B03_16955, cpsG (E1B03_17045).
(3) D-Mannose 1-phosphate <=> GDP-mannose. GTP + D-Mannose 1-phosphate <=> Diphosphate + GDP-mannose (R00885, EC 2.7.7.13). Catalysed by mannose-1-phosphate guanylyltransferase: E1B03_16960, cpsB (E1B03_17050).

[Cysteine biosynthesis, serine => cysteine (module M00021, complete in this genome)]
(1) L-Serine <=> O-Acetyl-L-serine. L-Serine + Acetyl-CoA <=> O-Acetyl-L-serine + CoA (R00586, EC 2.3.1.30). Catalysed by serine O-acetyltransferase: cysE (E1B03_25505).
(2) O-Acetyl-L-serine + Hydrogen sulfide <=> L-Cysteine. O-Acetyl-L-serine + Hydrogen sulfide <=> L-Cysteine + Acetate (R00897, EC 2.5.1.47). Catalysed by cysteine synthase: E1B03_06975, cysK (E1B03_19065).

[C10-C20 isoprenoid biosynthesis, bacteria (module M00364, complete in this genome)]
(1) Dimethylallyl diphosphate + Isopentenyl diphosphate <=> Geranyl diphosphate. Dimethylallyl diphosphate + Isopentenyl diphosphate <=> Diphosphate + Geranyl diphosphate (R01658, EC 2.5.1.1). Catalysed by farnesyl diphosphate synthase: ispA (E1B03_06820).
(2) Geranyl diphosphate + Isopentenyl diphosphate <=> trans,trans-Farnesyl diphosphate. Geranyl diphosphate + Isopentenyl diphosphate <=> Diphosphate + trans,trans-Farnesyl diphosphate (R02003, EC 2.5.1.10). Catalysed by farnesyl diphosphate synthase: ispA.
(3) trans,trans-Farnesyl diphosphate + Isopentenyl diphosphate <=> Geranylgeranyl diphosphate. Reaction R02061. No gene is listed for this step.

[Glutathione biosynthesis, glutamate => glutathione (module M00118, complete in this genome)]
(1) L-Glutamate <=> gamma-L-Glutamyl-L-cysteine. ATP + L-Glutamate + L-Cysteine <=> ADP + Orthophosphate + gamma-L-Glutamyl-L-cysteine (R00894, EC 6.3.2.2). Catalysed by glutamate---cysteine ligase: gshA (E1B03_20590); glutamate---cysteine ligase / carboxylate-amine ligase: E1B03_08060.
(2) gamma-L-Glutamyl-L-cysteine <=> Glutathione. ATP + gamma-L-Glutamyl-L-cysteine + Glycine <=> ADP + Orthophosphate + Glutathione (R00497, EC 6.3.2.3). Catalysed by glutathione synthase: E1B03_00255, gshB (E1B03_21990).

[Phosphate acetyltransferase-acetate kinase pathway, acetyl-CoA => acetate (module M00579, complete in this genome)]
(1) Acetyl-CoA <=> Acetyl phosphate. Acetyl-CoA + Orthophosphate <=> CoA + Acetyl phosphate (R00230, EC 2.3.1.8). Catalysed by phosphotransacetylase: pta (E1B03_19250); phosphate acetyltransferase: E1B03_18420.
(2) Acetyl phosphate <=> Acetate. ATP + Acetate <=> ADP + Acetyl phosphate (R00315, EC 2.7.2.1). Catalysed by acetate kinase: E1B03_18415.

[Glycogen degradation, glycogen => glucose-6P (module M00855, complete in this genome)]
(1) Starch <=> D-Glucose 1-phosphate. Starch + Orthophosphate <=> Amylose + D-Glucose 1-phosphate (R02111, EC 2.4.1.1). Catalysed by glycogen phosphorylase: E1B03_09385, malP (E1B03_24565), E1B03_24595; 4-alpha-glucanotransferase: malQ (E1B03_24560); glycogen debranching enzyme: glgX (E1B03_24610).
(2) D-Glucose 1-phosphate <=> D-Glucose 6-phosphate (R08639, EC 5.4.2.2). Catalysed by phosphoglucomutase: E1B03_08580.

[Proline degradation, proline => glutamate (module M00970, complete in this genome)]
(1) L-Proline <=> (S)-1-Pyrroline-5-carboxylate. L-Proline + Quinone <=> (S)-1-Pyrroline-5-carboxylate + Hydroquinone (R01253, EC 1.5.5.2). Catalysed by RHH-type transcriptional regulator, proline utilization regulon repressor / proline dehydrogenase / delta 1-pyrroline-5-carboxylate dehydrogenase: putA (E1B03_10235).
(2) (S)-1-Pyrroline-5-carboxylate <=> L-Glutamate 5-semialdehyde. L-Glutamate 5-semialdehyde <=> (S)-1-Pyrroline-5-carboxylate + H2O (R03314). Non-enzymatic.
(3) L-Glutamate 5-semialdehyde <=> L-Glutamate. L-Glutamate 5-semialdehyde + NADP+ + H2O <=> L-Glutamate + NADPH + H+ (R13148, EC 1.2.1.88). Catalysed by RHH-type transcriptional regulator, proline utilization regulon repressor / proline dehydrogenase / delta 1-pyrroline-5-carboxylate dehydrogenase: putA.

[GDP-L-Fuc biosynthesis, GDP-Man => GDP-L-Fuc (module M01016, complete in this genome)]
(1) GDP-mannose <=> GDP-4-dehydro-6-deoxy-D-mannose. GDP-mannose <=> GDP-4-dehydro-6-deoxy-D-mannose + H2O (R00888, EC 4.2.1.47). Catalysed by GDPmannose 4,6-dehydratase: gmd (E1B03_16975), gmd (E1B03_17070).
(2) GDP-4-dehydro-6-deoxy-D-mannose <=> GDP-L-fucose. GDP-L-fucose + NADP+ <=> GDP-4-dehydro-6-deoxy-D-mannose + NADPH + H+ (R05692, EC 1.1.1.271). Catalysed by GDP-L-fucose synthase: E1B03_16970, E1B03_17065.

[UDP-ManNAcA biosynthesis, UDP-GlcNAc => UDP-ManNAcA (module M01014, complete in this genome)]
(1) UDP-N-acetyl-alpha-D-glucosamine <=> UDP-N-acetyl-D-mannosamine (R00420, EC 5.1.3.14). Catalysed by UDP-N-acetylglucosamine 2-epimerase (non-hydrolysing): E1B03_01315.
(2) UDP-N-acetyl-D-mannosamine <=> UDP-N-acetyl-D-mannosaminouronate. UDP-N-acetyl-D-mannosamine + 2 NAD+ + H2O <=> UDP-N-acetyl-D-mannosaminouronate + 2 NADH + 2 H+ (R03317, EC 1.1.1.336). Catalysed by UDP-N-acetyl-D-mannosaminuronic acid dehydrogenase: wecC (E1B03_01320).

[Cobalamin biosynthesis, anaerobic, uroporphyrinogen III => sirohydrochlorin => cobyrinate a,c-diamide (module M00924, partly present)]
(1) Uroporphyrinogen III <=> Precorrin 2. Reaction R03194 (cobA, hemX), as in step 6 of module M00846.
(2) Precorrin 2 <=> Sirohydrochlorin. Reaction R03947 (cobA), as in step 7 of module M00846.
(3) Sirohydrochlorin <=> Cobalt-sirohydrochlorin. Sirohydrochlorin + Cobalt ion <=> Cobalt-sirohydrochlorin + 2 H+ (R05807, EC 4.99.1.3). Catalysed by sirohydrochlorin cobaltochelatase: E1B03_16650.
(4) Cobalt-sirohydrochlorin <=> Cobalt-factor III. Cobalt-sirohydrochlorin + S-Adenosyl-L-methionine <=> Cobalt-factor III + S-Adenosyl-L-homocysteine (R05808, EC 2.1.1.151). Catalysed by precorrin-2/cobalt-factor-2 C20-methyltransferase: E1B03_16645.
(5) Cobalt-factor III <=> Cobalt-precorrin 4. S-Adenosyl-L-methionine + Cobalt-factor III + Reduced acceptor <=> S-Adenosyl-L-homocysteine + Cobalt-precorrin 4 + Acceptor (R11580, EC 2.1.1.272). Catalysed by precorrin-3B C17-methyltransferase / cobalt-factor III methyltransferase: E1B03_16660.
(6) Cobalt-precorrin 4 <=> Cobalt-precorrin 5A. Cobalt-precorrin 4 + S-Adenosyl-L-methionine <=> Cobalt-precorrin 5A + S-Adenosyl-L-homocysteine (R05810, EC 2.1.1.271). Catalysed by precorrin-4/cobalt-precorrin-4 C11-methyltransferase: E1B03_16670.
(7) Cobalt-precorrin 5A <=> Cobalt-precorrin 5B. Cobalt-precorrin 5A + H2O <=> Cobalt-precorrin 5B + Acetaldehyde (R07772, EC 3.7.1.12). Catalysed by cobalt-precorrin 5A hydrolase: cbiG (E1B03_16665).
(8) Cobalt-precorrin 5B <=> Cobalt-precorrin 6. Cobalt-precorrin 5B + S-Adenosyl-L-methionine <=> Cobalt-precorrin 6 + S-Adenosyl-L-homocysteine (R07773, EC 2.1.1.195). Catalysed by cobalt-precorrin-5B (C1)-methyltransferase: E1B03_16685.
(9) Cobalt-precorrin 6 <=> Cobalt-dihydro-precorrin 6. Cobalt-precorrin 6 + NADH + H+ <=> Cobalt-dihydro-precorrin 6 + NAD+ (R05812, EC 1.3.1.106). Catalysed by precorrin-6A/cobalt-precorrin-6A reductase: E1B03_16655.
(10) Cobalt-dihydro-precorrin 6 <=> Cobalt-precorrin 7. Cobalt-dihydro-precorrin 6 + S-Adenosyl-L-methionine <=> Cobalt-precorrin 7 + S-Adenosyl-L-homocysteine + CO2 (R07774, EC 2.1.1.196). Catalysed by cobalt-precorrin-6B (C15)-methyltransferase: E1B03_16675.
(11) Cobalt-precorrin 7 <=> Cobalt-precorrin 8. Cobalt-precorrin 7 + S-Adenosyl-L-methionine <=> Cobalt-precorrin 8 + S-Adenosyl-L-homocysteine (R07775, EC 2.1.1.289). Catalysed by cobalt-precorrin-7 (C5)-methyltransferase: E1B03_16680.
(12) Cobalt-precorrin 8 <=> Cobyrinate (R05814, EC 5.4.99.60). Catalysed by precorrin-8X/cobalt-precorrin-8 methylmutase: E1B03_16690.
(13) Cobyrinate <=> Cob(II)yrinate a,c diamide. Cobyrinate + 2 L-Glutamine + 2 ATP + 2 H2O <=> Cob(II)yrinate a,c diamide + 2 L-Glutamate + 2 ADP + 2 Orthophosphate (R05815, EC 6.3.5.11). Catalysed by cobyrinic acid a,c-diamide synthase: E1B03_16700.

[Reductive pentose phosphate cycle (Calvin cycle) (module M00165, partly present)]
(1) CO2 + D-Ribulose 1,5-bisphosphate <=> 3-Phospho-D-glycerate. Reaction R00024. No gene is listed for this step.
(2) 3-Phospho-D-glycerate <=> 3-Phospho-D-glyceroyl phosphate. Reaction R01512 (E1B03_21895), as in step 7 of module M00001.
(3) 3-Phospho-D-glyceroyl phosphate <=> D-Glyceraldehyde 3-phosphate. Reaction R01061 (gapA, gap), as in step 6 of module M00001.
(4) D-Glyceraldehyde 3-phosphate <=> Glycerone phosphate. Reaction R01015 (tpiA), as in step 5 of module M00001.
(5) D-Glyceraldehyde 3-phosphate + Glycerone phosphate <=> D-Fructose 1,6-bisphosphate. Reaction R01068 (E1B03_02895, fbaA, E1B03_25745, E1B03_25750, fbaB), as in step 4 of module M00001.
(6) D-Fructose 1,6-bisphosphate <=> D-Fructose 6-phosphate. Reaction R00762 (glpX, E1B03_03735), as in step 8 of module M00003.
(7) D-Fructose 6-phosphate + D-Glyceraldehyde 3-phosphate <=> D-Erythrose 4-phosphate + D-Xylulose 5-phosphate. Reaction R01067 (tkt), as in step 8 of module M00004.
(8) D-Erythrose 4-phosphate + Glycerone phosphate <=> Sedoheptulose 1,7-bisphosphate. Sedoheptulose 1,7-bisphosphate <=> Glycerone phosphate + D-Erythrose 4-phosphate (R01829, EC 4.1.2.13). Catalysed by fructose-bisphosphate aldolase, class II: E1B03_02895, fbaA, E1B03_25745, E1B03_25750; fructose-bisphosphate aldolase, class I: fbaB.
(9) From the product of step 7: D-Erythrose 4-phosphate + D-Fructose 6-phosphate <=> Sedoheptulose 7-phosphate + D-Glyceraldehyde 3-phosphate. Reaction R08575 (tal), as in step 7 of module M00004.
(10) From the product of step 8: Sedoheptulose 1,7-bisphosphate <=> Sedoheptulose 7-phosphate. Reaction R01845. No gene is listed for this step.
(11) Sedoheptulose 7-phosphate + D-Glyceraldehyde 3-phosphate <=> D-Ribose 5-phosphate + D-Xylulose 5-phosphate. Reaction R01641 (tkt), as in step 6 of module M00004.
(12) D-Ribose 5-phosphate <=> D-Ribulose 5-phosphate. Reaction R01056 (rpiA), as in step 5 of module M00004.
(13) From the product of step 11: D-Xylulose 5-phosphate <=> D-Ribulose 5-phosphate. Reaction R01529 (E1B03_24410), as in step 4 of module M00004.
(14) D-Ribulose 5-phosphate <=> D-Ribulose 1,5-bisphosphate. ATP + D-Ribulose 5-phosphate <=> ADP + D-Ribulose 1,5-bisphosphate (R01523, EC 2.7.1.19). Catalysed by phosphoribulokinase: E1B03_24320.

[Reductive citrate cycle (Arnon-Buchanan cycle) (module M00173, partly present)]
(1) Acetyl-CoA <=> Pyruvate. Reaction R01196 (nifJ), as in the alternative to steps 1-3 of module M00307. Alternatively: Reaction R10866 (nifJ), as in the alternative to steps 1-3 of module M00307.
(2) Pyruvate <=> Phosphoenolpyruvate. ATP + Pyruvate + H2O <=> AMP + Phosphoenolpyruvate + Orthophosphate (R00199, EC 2.7.9.2). Catalysed by pyruvate, water dikinase: ppsA (E1B03_12015).
(3) Phosphoenolpyruvate <=> Oxaloacetate. Orthophosphate + Oxaloacetate <=> H2O + Phosphoenolpyruvate + CO2 (R00345, EC 4.1.1.31). Catalysed by phosphoenolpyruvate carboxylase: E1B03_02190.
(4) Oxaloacetate <=> (S)-Malate. Reaction R00342 (mdh), as in step 10 of module M00009.
(5) (S)-Malate <=> Fumarate. Reaction R01082 (fumD, E1B03_03135, E1B03_08790, E1B03_12750, fumC), as in step 9 of module M00009.
(6) Fumarate <=> Succinate. Reaction R02164 (sdhA, E1B03_08705, sdhC, sdhD, frdA, E1B03_03305, frdC, frdD), as in step 8 of module M00009.
(7) Succinate <=> Succinyl-CoA. Reaction R00405 (sucD, sucC), as in step 7 of module M00009.
(8) Succinyl-CoA <=> 2-Oxoglutarate. Reaction R01197. No gene is listed for this step.
(9) 2-Oxoglutarate <=> Isocitrate. Reaction R00267 (E1B03_11370), as in step 3 of module M00009.
(10) Isocitrate <=> cis-Aconitate. Reaction R01900 (E1B03_09020, acnA, acnB), as in step 2 of module M00009.
(11) cis-Aconitate <=> Citrate. Reaction R01325 (E1B03_09020, acnA, acnB), as in step 2 of module M00009.
(12) Citrate <=> (3S)-Citryl-CoA. Reaction R01322. No gene is listed for this step.
(13) (3S)-Citryl-CoA <=> Oxaloacetate + Acetyl-CoA. Reaction R00354. No gene is listed for this step.

[Methylaspartate cycle (module M00740, partly present)]
(1) Oxaloacetate + Acetyl-CoA <=> Citrate. Reaction R00351 (E1B03_08685, prpC), as in step 1 of module M00009.
(2) Citrate <=> cis-Aconitate. Reaction R01325 (E1B03_09020, acnA, acnB), as in step 2 of module M00009.
(3) cis-Aconitate <=> Isocitrate. Reaction R01900 (E1B03_09020, acnA, acnB), as in step 2 of module M00009.
(4) Isocitrate <=> Oxalosuccinate. Reaction R01899 (E1B03_11370), as in step 3 of module M00009.
(5) Oxalosuccinate <=> 2-Oxoglutarate. Reaction R00268 (E1B03_11370), as in step 3 of module M00009.
(6) 2-Oxoglutarate <=> L-Glutamate. L-Glutamate + NADP+ + H2O <=> 2-Oxoglutarate + Ammonia + NADPH + H+ (R00248, EC 1.4.1.13, 1.4.1.3, 1.4.1.4). Catalysed by glutamate dehydrogenase (NAD(P)+): E1B03_15210; glutamate dehydrogenase (NADP+): E1B03_11695; glutamate synthase (NADPH) large chain: gltB (E1B03_23575); glutamate synthase (NADPH) small chain: E1B03_23580.
(7) L-Glutamate <=> L-threo-3-Methylaspartate. L-threo-3-Methylaspartate <=> L-Glutamate (R00262, EC 5.4.99.1). Catalysed by methylaspartate mutase sigma subunit: E1B03_08830; methylaspartate mutase epsilon subunit: E1B03_08820.
(8) L-threo-3-Methylaspartate <=> Mesaconate. L-threo-3-Methylaspartate <=> Mesaconate + Ammonia (R03696, EC 4.3.1.2). Catalysed by methylaspartate ammonia-lyase: E1B03_08815.
(9) Mesaconate <=> 2-Methylfumaryl-CoA. Reaction R10904. No gene is listed for this step.
(10) 2-Methylfumaryl-CoA <=> L-erythro-3-Methylmalyl-CoA. Reaction R05076. No gene is listed for this step.
(11) L-erythro-3-Methylmalyl-CoA <=> Glyoxylate. Reaction R00934. No gene is listed for this step.
(12) Glyoxylate + Acetyl-CoA <=> L-Malyl-CoA. Reaction R00473. No gene is listed for this step.
(13) L-Malyl-CoA <=> (S)-Malate. Reaction R10612. No gene is listed for this step.
(14) (S)-Malate <=> Oxaloacetate. Reaction R00342 (mdh), as in step 10 of module M00009.

[Cobalamin biosynthesis, aerobic, uroporphyrinogen III => precorrin 2 => cobyrinate a,c-diamide (module M00925, partly present)]
(1) Uroporphyrinogen III <=> Precorrin 2. Reaction R03194 (cobA, hemX), as in step 6 of module M00846.
(2) Precorrin 2 <=> Precorrin 3A. S-Adenosyl-L-methionine + Precorrin 2 <=> S-Adenosyl-L-homocysteine + Precorrin 3A + H+ (R03948, EC 2.1.1.130). Catalysed by precorrin-2/cobalt-factor-2 C20-methyltransferase: E1B03_16645.
(3) Precorrin 3A <=> Precorrin 3B. Reaction R05217. No gene is listed for this step.
(4) Precorrin 3B <=> Precorrin 4. S-Adenosyl-L-methionine + Precorrin 3B <=> S-Adenosyl-L-homocysteine + Precorrin 4 (R05180, EC 2.1.1.131). Catalysed by precorrin-3B C17-methyltransferase / cobalt-factor III methyltransferase: E1B03_16660.
(5) Precorrin 4 <=> Precorrin 5. S-Adenosyl-L-methionine + Precorrin 4 <=> S-Adenosyl-L-homocysteine + Precorrin 5 (R05181, EC 2.1.1.133). Catalysed by precorrin-4/cobalt-precorrin-4 C11-methyltransferase: E1B03_16670.
(6) Precorrin 5 <=> Precorrin 6X. Reaction R05219. No gene is listed for this step.
(7) Precorrin 6X <=> Precorrin 6Y. Precorrin 6Y + NADP+ <=> Precorrin 6X + NADPH + H+ (R05150, EC 1.3.1.54). Catalysed by precorrin-6A/cobalt-precorrin-6A reductase: E1B03_16655.
(8) Precorrin 6Y <=> Precorrin 8X. Reaction R05149. No gene is listed for this step.
(9) Precorrin 8X <=> Hydrogenobyrinate (R05177, EC 5.4.99.61). Catalysed by precorrin-8X/cobalt-precorrin-8 methylmutase: E1B03_16690.
(10) Hydrogenobyrinate <=> Hydrogenobyrinate a,c diamide. Hydrogenobyrinate + 2 L-Glutamine + 2 ATP + 2 H2O <=> Hydrogenobyrinate a,c diamide + 2 Orthophosphate + 2 L-Glutamate + 2 ADP (R05224, EC 6.3.5.9). Catalysed by cobyrinic acid a,c-diamide synthase: E1B03_16700.
(11) Hydrogenobyrinate a,c diamide <=> Cob(II)yrinate a,c diamide. Reaction R05227. No gene is listed for this step.

[Adenine ribonucleotide degradation, AMP => Urate (module M00958, partly present)]
(1) AMP <=> IMP. Reaction R00181. No gene is listed for this step.
(2) IMP <=> Inosine. IMP + H2O <=> Inosine + Orthophosphate (R01126, EC 3.1.3.5, 3.1.3.-). Catalysed by 5'-nucleotidase: nagD (E1B03_08490); 5'/3'-nucleotidase: surE (E1B03_21040); 5'-nucleotidase / UDP-sugar diphosphatase: E1B03_07180; GMP/IMP 5'-nucleotidase: E1B03_24475.
(3) From the substrate of step 1: AMP <=> Adenosine. AMP + H2O <=> Adenosine + Orthophosphate (R00183, EC 3.1.3.5). Catalysed by 5'-nucleotidase: nagD; 5'/3'-nucleotidase: surE; 5'-nucleotidase / UDP-sugar diphosphatase: E1B03_07180.
(4) Adenosine <=> Inosine. Adenosine + H2O <=> Inosine + Ammonia (R01560, EC 3.5.4.4). Catalysed by adenosine deaminase: E1B03_12710; purine-nucleoside/S-methyl-5'-thioadenosine phosphorylase / adenosine deaminase: pgeF (E1B03_19965).
(5) Inosine <=> Hypoxanthine. Inosine + Orthophosphate <=> Hypoxanthine + alpha-D-Ribose 1-phosphate (R01863, EC 2.4.2.1). Catalysed by purine-nucleoside phosphorylase: xapA (E1B03_19015); purine-nucleoside phosphorylase: deoD (E1B03_04440), deoD (E1B03_10130); purine-nucleoside/S-methyl-5'-thioadenosine phosphorylase / adenosine deaminase: pgeF; purine/pyrimidine-nucleoside phosphorylase: ppnP (E1B03_06630).
(6) Hypoxanthine <=> Xanthine. Reaction R01768 or R01769. No gene is listed for this step.
